Oxidative phosphorylation - Azoarcus sp. DN11
KEGG pathway azd00190
Organism: Azoarcus sp. DN11 (Prokaryotes > Bacteria > Betaproteobacteria > Azoarcus)
Projected from a reference pathway through KEGG orthologs, so not all of it need apply to this organism.
Class: Metabolism > Energy metabolism

Reactions:
- Succinate + Quinone => Fumarate + Hydroquinone. Quinone + Succinate <=> Hydroquinone + Fumarate (R02164, EC 1.3.5.1). Catalysed by succinate dehydrogenase flavoprotein subunit: sdhA (CDA09_13210); succinate dehydrogenase iron-sulfur subunit: sdhB (CDA09_12985), sdhB (CDA09_13205); succinate dehydrogenase cytochrome b subunit: sdhC (CDA09_12975), sdhC (CDA09_13220); succinate dehydrogenase membrane anchor subunit: sdhD (CDA09_12980), sdhD (CDA09_13215).
- Ubiquinone + NADH + H+ => Ubiquinol + NAD+. Ubiquinone + NADH + H+ + 4 H+ <=> Ubiquinol + NAD+ + 4 H+ (R11945, EC 7.1.1.2). Catalysed by NADH-quinone oxidoreductase subunit A: CDA09_16230; NADH-quinone oxidoreductase subunit B: CDA09_16225; NADH-quinone oxidoreductase subunit C: CDA09_16220; NADH-quinone oxidoreductase subunit D: CDA09_16215; NADH-quinone oxidoreductase subunit E: CDA09_16210; NADH-quinone oxidoreductase subunit F: CDA09_16205; NADH-quinone oxidoreductase subunit G: CDA09_16200; NADH-quinone oxidoreductase subunit H: CDA09_16195; NADH-quinone oxidoreductase subunit I: CDA09_16190; NADH-quinone oxidoreductase subunit J: CDA09_16185; NADH-quinone oxidoreductase subunit K: CDA09_16180; NADH-quinone oxidoreductase subunit L: CDA09_16175; NADH-quinone oxidoreductase subunit M: CDA09_16170; NADH-quinone oxidoreductase subunit N: CDA09_16165.

Other genes on the map:
- petA (CDA09_04625): ubiquinol-cytochrome c reductase iron-sulfur subunit [K00411; EC 7.1.1.8]
- CDA09_04630: cytochrome b [K00412]
- CDA09_04635: cytochrome c1 [K00413]
- CDA09_17775: protoheme IX farnesyltransferase [K02257; EC 2.5.1.141]
- CDA09_01950: cytochrome C oxidase subunit IV [K02277; EC 7.1.1.9]
- CDA09_17795: cytochrome c oxidase subunit 3 [K02276; EC 7.1.1.9]
- CDA09_01940: cytochrome C oxidase subunit III [K02276; EC 7.1.1.9]
- CDA09_01945: bb3-type cytochrome oxidase subunit IV [K02276; EC 7.1.1.9]
- CDA09_01970: cytochrome C oxidase subunit III [K02276; EC 7.1.1.9]
- ctaD (CDA09_17810): cytochrome c oxidase subunit I [K02274; EC 7.1.1.9]
- ctaD (CDA09_01935): cytochrome c oxidase subunit I [K02274; EC 7.1.1.9]
- coxB (CDA09_17815): cytochrome c oxidase subunit II [K02275; EC 7.1.1.9]
- CDA09_01930: cytochrome-c oxidase [K02275; EC 7.1.1.9]
- CDA09_17805: cytochrome c oxidase assembly protein [K02258]
- CDA09_17780: heme A synthase [K02259; EC 1.17.99.9]
- CDA09_11940: hypothetical protein [K00404; EC 7.1.1.9]
- ccoN (CDA09_16875): cytochrome-c oxidase, cbb3-type subunit I [K00404; EC 7.1.1.9]
- CDA09_11945: cytochrome-c oxidase [K00405]
- ccoO (CDA09_16870): cytochrome-c oxidase, cbb3-type subunit II [K00405]
- CDA09_16865: CcoQ/FixQ family Cbb3-type cytochrome c oxidase assembly chaperone [K00407]
- ccoP (CDA09_16860): cytochrome-c oxidase, cbb3-type subunit III [K00406]
- CDA09_01480: cytochrome c class I [K00406]
- CDA09_13680: hypothetical protein [K08738]
- CDA09_05145: hypothetical protein [K08738]
- CDA09_15715: cytochrome c family protein [K08738]
- CDA09_09570: hypothetical protein [K08738]
- CDA09_19760: cytochrome C [K08738]
- CDA09_07850: chemotaxis protein [K08738]
- CDA09_08070: cytochrome C [K08738]
- CDA09_18810: cytochrome C' [K08738]
- CDA09_03115: class I cytochrome c [K08738]
- CDA09_01120: class I cytochrome c [K08738]
- CDA09_00485: F0F1 ATP synthase subunit alpha [K02111; EC 7.1.2.2, 7.2.2.1]
- atpD (CDA09_00495): F0F1 ATP synthase subunit beta [K02112; EC 7.1.2.2, 7.2.2.1]
- CDA09_00490: F0F1 ATP synthase subunit gamma [K02115]
- CDA09_00480: F0F1 ATP synthase subunit delta [K02113]
- CDA09_00500: F0F1 ATP synthase subunit epsilon [K02114]
- CDA09_00465: F0F1 ATP synthase subunit A [K02108]
- CDA09_00475: F0F1 ATP synthase subunit B [K02109]
- CDA09_00470: ATP synthase subunit C [K02110]
- CDA09_16775: inorganic pyrophosphatase [K01507; EC 3.6.1.1]
- ppk1 (CDA09_12805): polyphosphate kinase 1 [K00937; EC 2.7.4.1]
- ppk2 (CDA09_08265): polyphosphate kinase 2 [K22468; EC 2.7.4.34]

Modules complete in this genome:
- Cytochrome c oxidase, cbb3-type (M00156)
- NADH:quinone oxidoreductase, prokaryotes (M00144)
- Succinate dehydrogenase, prokaryotes (M00149)
- Cytochrome bc1 complex respiratory unit (M00151)
- Cytochrome c oxidase, prokaryotes (M00155)
- F-type ATPase, prokaryotes and chloroplasts (M00157)
